One subsystem of S67_minglc_871_04-11-2021 (andreas-wagner-uzh/community-assembly-2022), a genome-scale metabolic model of an organism or community that the file does not name: 6 reactions.
The model file names no subsystems; reactions are grouped by the subsystem or pathway that their identifiers have in BiGG, VMH, KEGG or MetaCyc, so a group may be only a fragment of its pathway.

- L-Serine <=> ser-D in the cytosol. L-2-Amino-3-hydroxypropionic acid racemase, no gene assigned.
- ser-D <=> NH3 + Pyruvate in the cytosol. D-serine ammonia-lyase, no gene assigned.
- L-Threonine => NH3 + 2-Oxobutyrate in the cytosol. L-threonine ammonia-lyase, no gene assigned.
- glx + L-Serine <=> Glycine + hpyr in the cytosol. L-Serine:glyoxylate aminotransferase, no gene assigned.
- Glycine + Succinyl-CoA => CoA + CO2 + 5aop in the cytosol. Succinyl-CoA:glycine C-succinyl-transferase(decarboxylating), no gene assigned.
- 2-Oxoglutarate + Glycine <=> L-Glutamate + glx in the cytosol. Glycine:2-oxoglutarate aminotransferase, no gene assigned.

Subsystem: Glycine, serine and threonine metabolism